Entner-Doudoroff pathway III (semi-phosphorylative) in an organism or community that the file does not name
Subsystem of output_orthofinder_from_HS (PaulineGHG/aucomana), a genome-scale metabolic model of an organism or community that the file does not name. It holds 5 reactions and 7 genes.

1. phosphopyruvate hydratase (2PGADEHYDRAT-RXN)
   2-phospho-D-glycerate <=> H2O + phosphoenolpyruvate  (cytosol)
   Genes: SF2794

2. pyruvate kinase I (PEPDEPHOS-RXN)
   H+ + phosphoenolpyruvate + ADP => pyruvate + ATP  (cytosol)
   Genes: (SF1864) or (SF1705)

3. 2,3-bisphosphoglycerate-dependent phosphoglycerate mutase (3PGAREARR-RXN)
   2-phospho-D-glycerate <=> 3-phospho-D-glycerate  (cytosol)
   Genes: (SF3651) or (SF0549)

4. 2-dehydro-3-deoxygluconokinase (DEOXYGLUCONOKIN-RXN)
   2-dehydro-3-deoxy-D-gluconate + ATP => H+ + 2-dehydro-3-deoxy-D-gluconate 6-phosphate + ADP  (cytosol)
   Genes: SF3557

5. 2-dehydro-3-deoxyphosphogluconate aldolase/4-hydroxy-2-oxoglutarate aldolase (KDPGALDOL-RXN)
   2-dehydro-3-deoxy-D-gluconate 6-phosphate => pyruvate + D-glyceraldehyde 3-phosphate  (cytosol)
   Genes: SF1860

Genes: SF2794, SF3651, SF0549, SF3557, SF1860, SF1864, SF1705